Pathway: Phenylalanine, tyrosine and tryptophan biosynthesis - Bacillus sp. Pc3
KEGG pathway bacp00400
Organism: Bacillus sp. Pc3 (Prokaryotes > Bacteria > Bacilli > Bacillus)
Projected from a reference pathway through KEGG orthologs, so not all of it need apply to this organism.
Only part of this genome's gene assignments is listed here.
Class: Metabolism > Amino acid metabolism

[Shikimate pathway, phosphoenolpyruvate + erythrose-4P => chorismate (module M00022, complete in this genome)]
Step 1: Phosphoenolpyruvate + D-Erythrose 4-phosphate => 2-Dehydro-3-deoxy-D-arabino-heptonate 7-phosphate. Phosphoenolpyruvate + D-Erythrose 4-phosphate + H2O <=> 2-Dehydro-3-deoxy-D-arabino-heptonate 7-phosphate + Orthophosphate (R01826, EC 2.5.1.54). Catalysed by 3-deoxy-7-phosphoheptulonate synthase / chorismate mutase: SB24_15270.
Step 2: 2-Dehydro-3-deoxy-D-arabino-heptonate 7-phosphate => 3-Dehydroquinate. 2-Dehydro-3-deoxy-D-arabino-heptonate 7-phosphate <=> 3-Dehydroquinate + Orthophosphate (R03083, EC 4.2.3.4). Catalysed by 3-dehydroquinate synthase: SB24_18285.
Step 3: 3-Dehydroquinate <=> 3-Dehydroshikimate. 3-Dehydroquinate <=> 3-Dehydroshikimate + H2O (R03084, EC 4.2.1.10). Catalysed by 3-dehydroquinate dehydratase I: SB24_05870.
Step 4: 3-Dehydroshikimate <=> Shikimate. Shikimate + NADP+ <=> 3-Dehydroshikimate + NADPH + H+ (R02413, EC 1.1.1.25). Catalysed by shikimate dehydrogenase: SB24_16755.
Step 5: Shikimate => Shikimate 3-phosphate. ATP + Shikimate <=> ADP + Shikimate 3-phosphate (R02412, EC 2.7.1.71). Catalysed by shikimate kinase: SB24_08100.
Step 6: Shikimate 3-phosphate <=> 5-O-(1-Carboxyvinyl)-3-phosphoshikimate. Phosphoenolpyruvate + Shikimate 3-phosphate <=> Orthophosphate + 5-O-(1-Carboxyvinyl)-3-phosphoshikimate (R03460, EC 2.5.1.19). Catalysed by 3-phosphoshikimate 1-carboxyvinyltransferase: SB24_18335.
Step 7: 5-O-(1-Carboxyvinyl)-3-phosphoshikimate => Chorismate. 5-O-(1-Carboxyvinyl)-3-phosphoshikimate <=> Chorismate + Orthophosphate (R01714, EC 4.2.3.5). Catalysed by chorismate synthase: SB24_18280.

[Tryptophan biosynthesis, chorismate => tryptophan (module M00023, partly present)]
Step 1: Chorismate => Anthranilate. Chorismate + Ammonia <=> Anthranilate + Pyruvate + H2O (R00985, EC 4.1.3.27). Catalysed by anthranilate synthase component I: SB24_18295. Alternatively: Chorismate + L-Glutamine <=> Anthranilate + Pyruvate + L-Glutamate (R00986, EC 4.1.3.27). Catalysed by anthranilate synthase component I: SB24_18295.
Step 2: Anthranilate <=> N-(5-Phospho-D-ribosyl)anthranilate. N-(5-Phospho-D-ribosyl)anthranilate + Diphosphate <=> Anthranilate + 5-Phospho-alpha-D-ribose 1-diphosphate (R01073, EC 2.4.2.18). Catalysed by anthranilate phosphoribosyltransferase: trpD (SB24_18300).
Step 3: N-(5-Phospho-D-ribosyl)anthranilate <=> 1-(2-Carboxyphenylamino)-1-deoxy-D-ribulose 5-phosphate (R03509, EC 5.3.1.24). Catalysed by phosphoribosylanthranilate isomerase: SB24_18310.
Step 4: 1-(2-Carboxyphenylamino)-1-deoxy-D-ribulose 5-phosphate <=> Indoleglycerol phosphate. 1-(2-Carboxyphenylamino)-1-deoxy-D-ribulose 5-phosphate <=> Indoleglycerol phosphate + CO2 + H2O (R03508, EC 4.1.1.48). Catalysed by indole-3-glycerol phosphate synthase: SB24_18305.
Step 5: Indoleglycerol phosphate <=> L-Tryptophan. L-Serine + Indoleglycerol phosphate <=> L-Tryptophan + D-Glyceraldehyde 3-phosphate + H2O (R02722, EC 4.2.1.20). Catalysed by tryptophan synthase alpha chain: SB24_18320; tryptophan synthase beta chain: SB24_18315.

[Phenylalanine biosynthesis, chorismate => phenylpyruvate => phenylalanine (module M00024, partly present)]
Step 1: Chorismate <=> Prephenate (R01715, EC 5.4.99.5). Catalysed by chorismate mutase: SB24_18290; chorismate mutase: SB24_16215; 3-deoxy-7-phosphoheptulonate synthase / chorismate mutase: SB24_15270.
Step 2: Prephenate => Phenylpyruvate. Prephenate <=> Phenylpyruvate + H2O + CO2 (R01373, EC 4.2.1.51). Catalysed by prephenate dehydratase: SB24_16220.
Step 3: Phenylpyruvate <=> L-Phenylalanine. L-Phenylalanine + 2-Oxoglutarate <=> Phenylpyruvate + L-Glutamate (R00694, EC 2.6.1.1, 2.6.1.9). Catalysed by aspartate aminotransferase: SB24_18450; histidinol-phosphate aminotransferase: SB24_18325; aspartate aminotransferase: SB24_04980.

[Tyrosine biosynthesis, chorismate => HPP => tyrosine (module M00025, partly present)]
Step 1: Chorismate <=> Prephenate. Reaction R01715 (SB24_18290, SB24_16215, SB24_15270), as in step 1 of module M00024.
Step 2: Prephenate <=> 3-(4-Hydroxyphenyl)pyruvate. Prephenate + NAD+ <=> 3-(4-Hydroxyphenyl)pyruvate + CO2 + NADH + H+ (R01728, EC 1.3.1.12). Catalysed by prephenate dehydrogenase: SB24_18330.
Step 3: 3-(4-Hydroxyphenyl)pyruvate <=> L-Tyrosine. L-Tyrosine + 2-Oxoglutarate <=> 3-(4-Hydroxyphenyl)pyruvate + L-Glutamate (R00734, EC 2.6.1.1, 2.6.1.9). Catalysed by aspartate aminotransferase: SB24_18450; histidinol-phosphate aminotransferase: SB24_18325; aspartate aminotransferase: SB24_04980.

[Further reactions]
  L-Arogenate => L-Phenylalanine. L-Arogenate <=> L-Phenylalanine + H2O + CO2 (R00691, EC 4.2.1.51). Catalysed by prephenate dehydratase: SB24_16220.
  Indoleglycerol phosphate <=> Indole. Indoleglycerol phosphate <=> Indole + D-Glyceraldehyde 3-phosphate (R02340, EC 4.2.1.20). Catalysed by tryptophan synthase alpha chain: SB24_18320; tryptophan synthase beta chain: SB24_18315.
  Indole => L-Tryptophan. L-Serine + Indole <=> L-Tryptophan + H2O (R00674, EC 4.2.1.20). Catalysed by tryptophan synthase alpha chain: SB24_18320; tryptophan synthase beta chain: SB24_18315.

[Modules complete in this genome]
  Shikimate pathway, phosphoenolpyruvate + erythrose-4P => chorismate (M00022)
